One subsystem of miBC2022_Pumilibacter_muris_CLA_AA_M08-draft (thh32/MiMiC2), a genome-scale metabolic model of an organism or community that the file does not name: 8 reactions and 2 genes.

reaction | equation | compartment | EC | gene rule | PMID
Amylomaltase (maltotriose) | Maltose + Amylotriose ⇌ D-Glucose + Maltotetraose | cytosol | 2.4.1.25, 2.4.1.3 | NODE_5_length_212698_cov_356.816241_142695_141310 | -
Amylomaltase (maltotetraose) | Maltose + Maltotetraose ⇌ D-Glucose + Maltopentaose | cytosol | 2.4.1.25, 2.4.1.3 | NODE_5_length_212698_cov_356.816241_142695_141310 | -
Amylomaltase (maltopentaose) | Maltose + Maltopentaose ⇌ D-Glucose + Maltohexaose | cytosol | 2.4.1.25, 2.4.1.3 | NODE_5_length_212698_cov_356.816241_142695_141310 | -
Amylomaltase (maltohexaose) | Maltose + Maltohexaose ⇌ D-Glucose + Maltoheptaose | cytosol | 2.4.1.25, 2.4.1.3 | NODE_5_length_212698_cov_356.816241_142695_141310 | -
alpha or beta glcosidase (acting on maltotridecaose) | Maltotridecaose-e0 + 6 H2O → D-Glucose + 6 Maltose | extracellular space | 3.2.1.1 | NODE_3_length_264418_cov_367.729160_167219_168595 | -
alpha or beta glcosidase (acting on maltooctaose) | 3 H2O + Maltooctaose-e0 → 4 Maltose | extracellular space | 3.2.1.1 | NODE_3_length_264418_cov_367.729160_167219_168595 | -
alpha or beta glcosidase (acting on maltohexose) | 2 H2O + Maltohexaose-e0 → 3 Maltose | extracellular space | 3.2.1.1 | NODE_3_length_264418_cov_367.729160_167219_168595 | -
alpha or beta glcosidase (acting on maltoundecaose) | 5 H2O + Maltoundecaose-e0 → D-Glucose + 5 Maltose | extracellular space | 3.2.1.1 | NODE_3_length_264418_cov_367.729160_167219_168595 | -

Subsystem: starch degradation II